A KEGG organism pathway
Organism: Pectobacterium parmentieri WPP163 (Prokaryotes > Bacteria > Enterobacteria > Pectobacterium)
Derived from the reference map by orthology, which does not show that the pathway is active here.

## Reactions
- 5-Fluoromuconolactone => 2-Maleylacetate. 5-Fluoromuconolactone + H2O <=> 2-Maleylacetate + Hydrofluoric acid (R08120, EC 3.1.1.45). Catalysed by carboxymethylenebutenolidase: Pecwa_4353.
- 4-Fluoromuconolactone => 2-Maleylacetate. 4-Fluoromuconolactone + H2O <=> 2-Maleylacetate + Hydrofluoric acid (R08121, EC 3.1.1.45). Catalysed by carboxymethylenebutenolidase: Pecwa_4353.

This pathway is Fluorobenzoate degradation - Pectobacterium parmentieri WPP163.
KEGG pathway pwa00364
Class: Metabolism > Xenobiotics biodegradation and metabolism
